metaCyc (sthiele/pyasp): D-galactonate degradation
Organism: an organism or community that the file does not name
3 reactions.
The model file names no subsystems; reactions are grouped by the subsystem or pathway that their identifiers have in BiGG, VMH, KEGG or MetaCyc, so a group may be only a fragment of its pathway.

1. D-Galactonate hydro-lyase
   D-galactonate: C6H11O7 <=> H2O: H2O + 2-dehydro-3-deoxy-D-galactonate: C6H9O6  (CCO-CYTOSOL)

2. ATP:2-dehydro-3-deoxy-galactonokinase
   2-dehydro-3-deoxy-D-galactonate: C6H9O6 + ATP: C10H13N5O13P3 <=> 2 H+: H + 2-dehydro-3-deoxy-D-galactonate-6-phosphate: C6H8O9P + ADP: C10H12N5O10P2  (CCO-CYTOSOL)

3. 2-Dehydro-3-deoxy-D-galactonate-6-phosphate
   2-dehydro-3-deoxy-D-galactonate-6-phosphate: C6H8O9P <=> D-glyceraldehyde-3-phosphate: C3H5O6P + pyruvate: C3H3O3  (CCO-CYTOSOL)